One subsystem of Peptostreptococcus_stomatis_DSM_17678 (opencobra/cobratoolbox), a genome-scale metabolic model of Peptostreptococcus stomatis DSM 17678: 14 reactions and 9 genes.

- H+ + pyruvate + Glyceraldehyde 3-phosphate → CO2 + 1-deoxy-D-xylulose 5-phosphate in the cytosol. 1-deoxy-D-xylulose 5-phosphate synthase (EC 2.2.1.7), encoded by 596315.3.peg.149.
- H+ + NADPH + 1-deoxy-D-xylulose 5-phosphate ⇌ NADP+ + 2-C-methyl-D-erythritol 4-phosphate in the cytosol. 1-deoxy-D-xylulose reductoisomerase, reversible, encoded by g.2602.peg.784.
- H+ + CTP + 2-C-methyl-D-erythritol 4-phosphate → Diphosphate + 4-(cytidine 5-diphospho)-2-C-methyl-D-erythritol in the cytosol. 2-C-methyl-D-erythritol 4-phosphate cytidylyltransferase (EC 2.7.7.60), encoded by g.2602.peg.1548.
- ATP + 4-(cytidine 5-diphospho)-2-C-methyl-D-erythritol → H+ + ADP + 2-phospho-4-(cytidine 5-diphospho)-2-C-methyl-D-erythritol in the cytosol. 4-(cytidine 5-diphospho)-2-C-methyl-D-erythritol kinase (EC 2.7.1.148), encoded by g.2602.peg.1652.
- 2-phospho-4-(cytidine 5-diphospho)-2-C-methyl-D-erythritol → CMP + 2-C-methyl-D-erythritol 2,4-cyclodiphosphate in the cytosol. 2-C-methyl-D-erythritol 2,4-cyclodiphosphate synthase (EC 4.6.1.12), encoded by g.2602.peg.1246.
- NADH + 2-C-methyl-D-erythritol 2,4-cyclodiphosphate → H2O + NAD+ + 1-hydroxy-2-methyl-2-(E)-butenyl 4-diphosphate in the cytosol. 2C-methyl-D-erythritol 2,4 cyclodiphosphate dehydratase, encoded by g.2602.peg.51.
- H+ + NADH + 1-hydroxy-2-methyl-2-(E)-butenyl 4-diphosphate → H2O + NAD+ + Dimethylallyl diphosphate in the cytosol. 1-hydroxy-2-methyl-2-(E)-butenyl 4-diphosphate reductase (dmpp) (EC 1.17.1.2), encoded by g.2602.peg.1289.
- H+ + NADPH + 1-hydroxy-2-methyl-2-(E)-butenyl 4-diphosphate ⇌ H2O + NADP+ + Dimethylallyl diphosphate in the cytosol. 4-hydroxy-3-methylbut-2-enyl diphosphate reductase (NADP), reversible, encoded by g.2602.peg.1289.
- H+ + NADH + 1-hydroxy-2-methyl-2-(E)-butenyl 4-diphosphate → H2O + NAD+ + Isopentenyl diphosphate in the cytosol. 1-hydroxy-2-methyl-2-(E)-butenyl 4-diphosphate reductase (ipdp) (EC 1.17.1.2), encoded by g.2602.peg.1289.
- Isopentenyl diphosphate + 2-trans,6-trans,10-trans-geranylgeranyl diphosphate(3-) → Diphosphate + all-trans-Pentaprenyl diphosphate in the cytosol. geranylgeranyltranstransferase (EC 2.5.1.81), encoded by g.2602.peg.627 or g.2602.peg.9.
- Isopentenyl diphosphate + all-trans-Pentaprenyl diphosphate → Diphosphate + all-trans-Hexaprenyl diphosphate in the cytosol. trans-pentaprenyltranstransferase (EC 2.5.1.-), encoded by g.2602.peg.627 or g.2602.peg.9.
- Isopentenyl diphosphate + all-trans-Hexaprenyl diphosphate → Diphosphate + all-trans-Heptaprenyl diphosphate in the cytosol. trans-hexaprenyltranstransferase (EC 2.5.1.-), encoded by g.2602.peg.627 or (unknown gene and g.2602.peg.9).
- Isopentenyl diphosphate + all-trans-Heptaprenyl diphosphate → Diphosphate + all-trans-Octaprenyl diphosphate in the cytosol. all-trans-Heptaprenyltransferase, encoded by g.2602.peg.627.
- H+ + NADPH + 1-hydroxy-2-methyl-2-(E)-butenyl 4-diphosphate → H2O + NADP+ + Isopentenyl diphosphate in the cytosol. isopentenyl-diphosphateNAD(P)+ oxidoreductase, encoded by g.2602.peg.1289.

Subsystem: Terpenoid backbone biosynthesis